Fig3A_workspace (cristalzucsd/Achromobacter_xylosoxidans): PHAs Metabolism
Organism: Achromobacter
55 reactions and 1 gene.
The model file names no subsystems; reactions are grouped by the subsystem or pathway that their identifiers have in BiGG, VMH, KEGG or MetaCyc, so a group may be only a fragment of its pathway.

- (R)-3-Hydroxyoctanoyl-[acyl-carrier protein] + CoA ⇌ Acyl carrier protein + (R)-Hydroxyoctanoyl-CoA in the cytosol. 3 Hydroxyacyl ACPCoA Transacylase, no gene assigned.
- 3-Oxooctanoyl-CoA + H+ + NADPH ⇌ (R)-Hydroxyoctanoyl-CoA + NADP+ in the cytosol. 3R  3 Hydroxyacyl CoANADP oxidoreductase (EC 1.1.1.36), no gene assigned.
- 3 hydroxy cis myristol 7 en + ATP + CoA → (R)-3-hydroxy-cis-myristol-7-eoyl-CoA + AMP + Diphosphate in the cytosol. R 3 Hydroxyacid Acyl CoA Synthetase  C141, encoded by G_fig_222_273_peg_4374.
- (R)-3-hydroxy-cis-myristol-7-eoyl-CoA ⇌ H2O + Trans cis tetradeca 2 7 dienoyl CoA in the cytosol. 3 hydroxyacyl Coa dehydratase   3R  3 hydroxy  7Z  tetradecenyl CoA, no gene assigned.
- ATP + (R)-3-Hydroxybutanoate + CoA → (R)-3-Hydroxybutyryl-CoA + AMP + Diphosphate in the cytosol. R 3 Hydroxyacid Acyl CoA Synthetase  C40, encoded by G_fig_222_273_peg_4374.
- 3 hydroxyoctanoic acid + ATP + CoA → (R)-Hydroxyoctanoyl-CoA + AMP + Diphosphate in the cytosol. R 3 Hydroxyacid Acyl CoA Synthetase  C80, encoded by G_fig_222_273_peg_4374.
- 3 Hydroxy 4 acetylthiobutanyl CoA + H2O → 3 Hydroxy 4 acetylthiobutanoic acid + CoA + H+ in the cytosol. 3 Hydroxy 4 Acetylthiobutanoyl CoA Hydrolase, no gene assigned.
- 3 oxo 4Z decenoyl CoA + H+ + NADPH ⇌ 3 Hydroxy 4Z decenoyl CoA + NADP+ in the cytosol. 3R  3 Hydroxyacyl CoANADP oxidoreductase, no gene assigned.
- 3 Hydroxy 4Z decenoyl CoA ⇌ 2 trans 4 cis decadienoyl CoA + H2O in the cytosol. 3 hydroxyacyl Coa dehydratase   R  3 hydroxy  4Z  decenyl CoA, no gene assigned.
- 3 Hydroxy 4Z decenoyl CoA + H2O → 3 Hydroxy 4Z decenic acid + CoA + H+ in the cytosol. R hydroxy phenyl acyl CoA thioesterase  C101, no gene assigned.
- 3 Hydroxy 4Z decenic acid + ATP + CoA → 3 Hydroxy 4Z decenoyl CoA + AMP + Diphosphate in the cytosol. R 3 Hydroxyacid Acyl CoA Synthetase  C101, encoded by G_fig_222_273_peg_4374.
- 3 Oxophenylheptanoyl CoA + H+ + NADPH ⇌ 3 Hydroxyphenylheptanoyl CoA + NADP+ in the cytosol. R  Hydroxyacyl CoANADP oxidoreductase, no gene assigned.
- 3 Hydroxyphenylheptanoyl CoA + H2O → 3 Hydroxy 7 phenylheptanoic acid + CoA + H+ in the cytosol. R hydroxy phenyl acyl CoA thioesterase  Phenyl C70, no gene assigned.
- 3 Hydroxy 7 phenylheptanoic acid + ATP + CoA → 3 Hydroxyphenylheptanoyl CoA + AMP + Diphosphate in the cytosol. R 3 Hydroxyacid Acyl CoA Synthetase  Phenyl C70, encoded by G_fig_222_273_peg_4374.
- 3 Oxophenylnonanoyl CoA + H+ + NADPH ⇌ 3 Hydroxyphenylnonanoyl CoA + NADP+ in the cytosol. R  Hydroxyacyl CoANADP oxidoreductase, no gene assigned.
- 3 Hydroxyphenylnonanoyl CoA + H2O → 3 Hydroxy 9 phenylnonanoic acid + CoA + H+ in the cytosol. R hydroxy phenyl acyl CoA thioesterase  Phenyl C90, no gene assigned.
- 3 Hydroxy 9 phenylnonanoic acid + ATP + CoA → 3 Hydroxyphenylnonanoyl CoA + AMP + Diphosphate in the cytosol. R 3 Hydroxyacid Acyl CoA Synthetase  Phenyl C90, encoded by G_fig_222_273_peg_4374.
- 3 hydroxydecanoic acid + ATP + CoA → (R)-Hydroxydecanoyl-CoA + AMP + Diphosphate in the cytosol. R 3 Hydroxyacid Acyl CoA Synthetase  C100, encoded by G_fig_222_273_peg_4374.
- (R)-Hydroxydecanoyl-CoA + H2O → 3 hydroxydecanoic acid + CoA + H+ in the cytosol. R hydroxy acyl CoA thioesterase  C100, no gene assigned.
- 3 Hydroxydodecanoic acid + ATP + CoA → (R)-3-Hydroxydodecanoyl-CoA + AMP + Diphosphate in the cytosol. R 3 Hydroxyacid Acyl CoA Synthetase  C120, encoded by G_fig_222_273_peg_4374.
- (R)-3-Hydroxydodecanoyl-CoA + H2O → 3 Hydroxydodecanoic acid + CoA + H+ in the cytosol. R hydroxy acyl CoA thioesterase  C120, no gene assigned.
- 3 Hydroxydodecanoic 5 en acid + ATP + CoA → (R)-Hydroxydodecanoyl-5-en-CoA + AMP + Diphosphate in the cytosol. R 3 Hydroxyacid Acyl CoA Synthetase  C121, encoded by G_fig_222_273_peg_4374.
- (R)-Hydroxydodecanoyl-5-en-CoA + H2O → 3 Hydroxydodecanoic 5 en acid + CoA + H+ in the cytosol. R hydroxy acyl CoA thioesterase  C121, no gene assigned.
- 3 Hydroxydodecanoic 6 en acid + ATP + CoA → 3 hydroxy 6Z dodedecenyl CoA + AMP + Diphosphate in the cytosol. R 3 Hydroxyacid Acyl CoA Synthetase  C121d6, encoded by G_fig_222_273_peg_4374.
- 3 hydroxy 6Z dodedecenyl CoA + H2O → 3 Hydroxydodecanoic 6 en acid + CoA + H+ in the cytosol. R hydroxy acyl CoA thioesterase  C121d6, no gene assigned.
- 3 Hydroxytetradecanoic acid + ATP + CoA → (R)-3-hydroxytetradecanoyl-coa + AMP + Diphosphate in the cytosol. R 3 Hydroxyacid Acyl CoA Synthetase  C140, encoded by G_fig_222_273_peg_4374.
- (R)-3-hydroxytetradecanoyl-coa + H2O → 3 Hydroxytetradecanoic acid + CoA + H+ in the cytosol. R hydroxy acyl CoA thioesterase  C140, no gene assigned.
- 3 hydroxy 5Z tetradecenic acid + ATP + CoA → 3 hydroxy 5Z tetradecenyl CoA + AMP + Diphosphate in the cytosol. R 3 Hydroxyacid Acyl CoA Synthetase  C141, encoded by G_fig_222_273_peg_4374.
- 3 hydroxy 5Z tetradecenyl CoA + H2O → 3 hydroxy 5Z tetradecenic acid + CoA + H+ in the cytosol. R hydroxy acyl CoA thioesterase  C141, no gene assigned.
- 3 hydroxy 5Z 8Z tetradecedienic acid + ATP + CoA → 3 hydroxy 5Z 8Z tetradecedienyl CoA + AMP + Diphosphate in the cytosol. R 3 Hydroxyacid Acyl CoA Synthetase  C142, encoded by G_fig_222_273_peg_4374.
- 3 hydroxy 5Z 8Z tetradecedienyl CoA + H2O → 3 hydroxy 5Z 8Z tetradecedienic acid + CoA + H+ in the cytosol. R hydroxy acyl CoA thioesterase  C142, no gene assigned.
- 3 Hydroxyhexadecanoic acid + ATP + CoA → 3 Hydroxyhexadecanoyl CoA + AMP + Diphosphate in the cytosol. R 3 Hydroxyacid Acyl CoA Synthetase  C160, encoded by G_fig_222_273_peg_4374.
- 3 Hydroxyhexadecanoyl CoA + H2O → 3 Hydroxyhexadecanoic acid + CoA + H+ in the cytosol. R hydroxy acyl CoA thioesterase  C160, no gene assigned.
- 3 Hydroxypentanoic acid + ATP + CoA → 3 Hydroxpypentoyl CoA + AMP + Diphosphate in the cytosol. R 3 Hydroxyacid Acyl CoA Synthetase  C50, encoded by G_fig_222_273_peg_4374.
- 3 Hydroxpypentoyl CoA + H2O → 3 Hydroxypentanoic acid + CoA + H+ in the cytosol. R hydroxy acyl CoA thioesterase  C50, no gene assigned.
- 3 hydroxyhexanoic acid + ATP + CoA → (R)-Hydroxyhexanoyl-CoA + AMP + Diphosphate in the cytosol. R 3 Hydroxyacid Acyl CoA Synthetase  C60, encoded by G_fig_222_273_peg_4374.
- (R)-Hydroxyhexanoyl-CoA + H2O → 3 hydroxyhexanoic acid + CoA + H+ in the cytosol. R hydroxy acyl CoA thioesterase  C60, no gene assigned.
- 3 hydroxyheptanoic acid + ATP + CoA → 3 Hydroxyheptanoyl CoA + AMP + Diphosphate in the cytosol. R 3 Hydroxyacid Acyl CoA Synthetase  C70, encoded by G_fig_222_273_peg_4374.
- 3 Hydroxyheptanoyl CoA + H2O → 3 hydroxyheptanoic acid + CoA + H+ in the cytosol. R hydroxy acyl CoA thioesterase  C70, no gene assigned.
- 3 hydroxynonanoic acid + ATP + CoA → 3 Hydroxynonanoyl CoA + AMP + Diphosphate in the cytosol. R 3 Hydroxyacid Acyl CoA Synthetase  C90, encoded by G_fig_222_273_peg_4374.
- 3 Hydroxynonanoyl CoA + H2O → 3 hydroxynonanoic acid + CoA + H+ in the cytosol. R hydroxy acyl CoA thioesterase  C90, no gene assigned.
- 3 Hydroxy 10 phenyldecanoic acid + ATP + CoA → 3 Hydroxyphenyldecanoyl CoA + AMP + Diphosphate in the cytosol. R 3 Hydroxyacid Acyl CoA Synthetase  Phenyl C100, encoded by G_fig_222_273_peg_4374.
- 3 Hydroxyphenyldecanoyl CoA + H2O → 3 Hydroxy 10 phenyldecanoic acid + CoA + H+ in the cytosol. R hydroxy phenyl acyl CoA thioesterase  Phenyl C100, no gene assigned.
- 3 Hydroxyphenylbutanoic acid + ATP + CoA → 3 Hydroxyphenylbutanoyl CoA + AMP + Diphosphate in the cytosol. R 3 Hydroxyacid Acyl CoA Synthetase  Phenyl C40, encoded by G_fig_222_273_peg_4374.
- 3 Hydroxyphenylbutanoyl CoA + H2O → 3 Hydroxyphenylbutanoic acid + CoA + H+ in the cytosol. R hydroxy phenyl acyl CoA thioesterase  Phenyl C40, no gene assigned.
- 3 Hydroxy 5 phenylpentanoic acic + ATP + CoA → 3 Hydroxyphenylpentanoyl CoA + AMP + Diphosphate in the cytosol. R 3 Hydroxyacid Acyl CoA Synthetase  Phenyl C50, encoded by G_fig_222_273_peg_4374.
- 3 Hydroxyphenylpentanoyl CoA + H2O → 3 Hydroxy 5 phenylpentanoic acic + CoA + H+ in the cytosol. R hydroxy phenyl acyl CoA thioesterase  Phenyl C50, no gene assigned.
- 3 Hydroxy 6 phenylhexanoic acid + ATP + CoA → 3 Hydroxyphenylhexanoyl CoA + AMP + Diphosphate in the cytosol. R 3 Hydroxyacid Acyl CoA Synthetase  Phenyl C60, encoded by G_fig_222_273_peg_4374.
- 3 Hydroxyphenylhexanoyl CoA + H2O → 3 Hydroxy 6 phenylhexanoic acid + CoA + H+ in the cytosol. R hydroxy phenyl acyl CoA thioesterase  Phenyl C60, no gene assigned.
- 3 Hydroxy 8 phenyloctanoic acid + ATP + CoA → 3 Hydroxyphenyloctanoyl CoA + AMP + Diphosphate in the cytosol. R 3 Hydroxyacid Acyl CoA Synthetase  Phenyl C80, encoded by G_fig_222_273_peg_4374.
- 3 Hydroxyphenyloctanoyl CoA + H2O → 3 Hydroxy 8 phenyloctanoic acid + CoA + H+ in the cytosol. R hydroxy phenyl acyl CoA thioesterase  Phenyl C80, no gene assigned.
- 3 Hydroxy 4 acetylthiobutanoic acid + ATP + CoA → 3 Hydroxy 4 acetylthiobutanyl CoA + AMP + Diphosphate in the cytosol. R 3 Hydroxyacid Acyl CoA Synthetase  Acetylthio C40, encoded by G_fig_222_273_peg_4374.
- 3 Hydroxy 4 acetylthiobutanyl CoA + H2O → 3 Hydroxy 4 acetylthiobutanoic acid + CoA + H+ in the cytosol. R hydroxy acetylthio acyl CoA thioesterase  Acetylthio C40, no gene assigned.
- 3 Hydroxy 6acetylthiohexanoic acid + ATP + CoA → 3 Hydroxy 6 acetylthiohexanoyl CoA + AMP + Diphosphate in the cytosol. R 3 Hydroxyacid Acyl CoA Synthetase  Acetylthio C60, encoded by G_fig_222_273_peg_4374.
- 3 Hydroxy 6 acetylthiohexanoyl CoA + H2O → 3 Hydroxy 6acetylthiohexanoic acid + CoA + H+ in the cytosol. R hydroxy acetylthio acyl CoA thioesterase  Acetylthio C60, no gene assigned.